Generated by homology with MetaCyc database (JunGeng/Microbiota-D3): L-arginine biosynthesis I (via L-ornithine)
Organism: Dorea formicigenerans ATCC 27755
4 reactions and 6 genes.

1. carbamoyl phosphate synthase;carbamoyl-phosphate synthetase;carbamoyl phosphate synthetase;glutamine-dependent carbamoyl-phosphate synthase;carbamoyl-phosphate synthase (glutamine-hydrolysing), EC 6.3.5.5
   2 ATP + L-glutamine + hydrogencarbonate + H2O → 2 ADP + carbamoyl phosphate + L-glutamate + 2 H+ + phosphate  (system)
   Genes: carB or pyrB or NQ560_RS09240

2. L-ornithine carbamoyltransferase;ornithine carbamoyltransferase, catabolic, EC 2.1.3.3
   carbamoyl phosphate + L-ornithine ⇌ L-citrulline + H+ + phosphate  (system)
   Genes: argF

3. arginosuccinate synthetase;argininosuccinate synthase, EC 6.3.4.5
   ATP + L-aspartate + L-citrulline → AMP + L-arginino-succinate + diphosphate + H+  (system)
   Genes: NQ560_RS04340

4. argininosuccinate lyase;argininosuccinase, EC 4.3.2.1
   L-arginino-succinate ⇌ L-arginine + fumarate  (system)
   Genes: argH

Genes: NQ560_RS04340, argH, carB, pyrB, NQ560_RS09240, argF